AGORA2 Escherichia coli EC1848: Vitamin B6 metabolism
Organism: Escherichia coli EC1848
15 reactions and 21 genes.

1. Erythrose 4-phosphate dehydrogenase (E4PD), EC 1.2.1.72
   D-Erythrose 4-phosphate + H2O + NAD+ ⇌ 4-Phospho-D-erythronate + 2 H+ + NADH  (cytosol)
   Genes: (BC05_RS15310 or BC05_RS13350) or (BC05_RS06715 or WP_000218480.1)
   MetaNetX MNXR1822

2. Erythronate 4-phosphate (4per) dehydrogenase (PERD), EC 1.1.1.290
   4-Phospho-D-erythronate + NAD+ ⇌ H+ + NADH + 2-Oxo-3-hydroxy-4-phosphobutanoate  (cytosol)
   Genes: 1005543.3.3253_3.peg
   MetaNetX MNXR4160

3. O-Phospho-4-hydroxy-L-threonine:2-oxoglutarate aminotransferase (OHPBAT), EC 2.6.1.52
   L-glutamate + 2-Oxo-3-hydroxy-4-phosphobutanoate ⇌ 2-Oxoglutarate + O-Phospho-4-hydroxy-L-threonine  (cytosol)
   Genes: 1005543.3.1237.peg
   MetaNetX MNXR32039

4. 4-Hydroxy-L-threonine synthase (4HTHRS), EC 4.2.3.1
   H2O + O-Phospho-4-hydroxy-L-threonine → 4-Hydroxy-L-threonine + phosphate  (cytosol)
   Genes: WP_000781063.1 or BC05_RS23970
   MetaNetX MNXR239

5. NAD-dependent threonine 4-phosphate dehydrogenase (PHTHRDH), EC 1.1.1.262
   NAD+ + O-Phospho-4-hydroxy-L-threonine ⇌ 2-Amino-3-oxo-4-phosphonooxybutyrate + H+ + NADH  (cytosol)
   Genes: 1005543.3.256_6.peg
   MetaNetX MNXR85368

6. 4-hydroxythreonine-4-phosphate dehydrogenase (AMOPBHL), EC 1.1.1.262
   2-Amino-3-oxo-4-phosphonooxybutyrate + H+ → 3-Amino-2-oxopropyl phosphate + CO2  (cytosol)
   Genes: WP_000241259.1 or BC05_RS23725
   MetaNetX MNXR85587

7. pyridoxine 5-phosphate synthase (PDX5PSYN), EC 2.6.99.2
   3-Amino-2-oxopropyl phosphate + 1-deoxy-D-xylulose 5-phosphate → 2 H2O + H+ + Pyridoxine 5-phosphate + phosphate  (cytosol)
   Genes: 1005543.3.3563.peg
   MetaNetX MNXR8716

8. Pyridoxine 5-Phosphate Oxidase (PDX5PO), EC 1.4.3.5
   O2 + Pyridoxine 5-phosphate → Hydrogen peroxide + Pyridoxal 5-phosphate  (cytosol)
   Genes: 1005543.3.2320.peg
   MetaNetX MNXR4138

9. Pyridoxal 5-Phosphate Phosphatase (PYDXPP), EC 3.1.3.74
   H2O + Pyridoxal 5-phosphate → phosphate + Pyridoxal  (cytosol)
   Genes: 1005543.3.1044_16.peg
   Rhea 20536; KEGG R00173; MetaNetX MNXR103368

10. Pyridoxal Kinase (PYDXK), EC 2.7.1.35
   ATP + Pyridoxal → ADP + H+ + Pyridoxal 5-phosphate  (cytosol)
   Genes: 1005543.3.2318_11.peg or 1005543.3.3415_11.peg
   Rhea 10227; KEGG R00174; MetaNetX MNXR103361

11. pyridoxine 5-phosphate oxidase (anaerboic (PDX5PO2), EC 1.4.3.5
   NAD+ + Pyridoxine 5-phosphate → H+ + NADH + Pyridoxal 5-phosphate  (cytosol)

12. 4-(phosphonooxy)threonine:NAD oxidoreductase (POTOR)
   NAD+ + O-Phospho-4-hydroxy-L-threonine ⇌ 3-Amino-2-oxopropyl phosphate + CO2 + NADH  (cytosol)
   Genes: BC05_RS23725 or WP_000241259.1

13. Pyridoxamine Kinase (PYDAMK), EC 2.7.1.35
   ATP + Pyridoxamine → ADP + H+ + Pyridoxamine 5-phosphate  (cytosol)
   Genes: (BC05_RS09085 or BC05_RS14055) or (WP_000241671.1 or BC05_RS23975)
   Rhea 25107; KEGG R02493; MetaNetX MNXR103357

14. Pyridoxamine 5-Phosphate Oxidase (PYAM5POr), EC 1.4.3.5
   H2O + O2 + Pyridoxamine 5-phosphate → Hydrogen peroxide + Ammonium + Pyridoxal 5-phosphate  (cytosol)
   Genes: BC05_RS14045
   MetaNetX MNXR84084

15. Pyridoxine Kinase (PYDXNK), EC 2.7.1.35
   ATP + Pyridoxine → ADP + H+ + Pyridoxine 5-phosphate  (cytosol)
   Genes: (BC05_RS09085 or BC05_RS14055) or (WP_000241671.1 or BC05_RS23975)
   Rhea 25111; KEGG R01909; MetaNetX MNXR103362

Genes: WP_000781063.1, BC05_RS23970, WP_000241259.1, BC05_RS23725, BC05_RS15310, BC05_RS13350, BC05_RS06715, WP_000218480.1, 1005543.3.1237.peg, 1005543.3.2320.peg, 1005543.3.3563.peg, 1005543.3.3253_3.peg, 1005543.3.256_6.peg, BC05_RS14045, BC05_RS09085, BC05_RS14055, WP_000241671.1, BC05_RS23975, 1005543.3.2318_11.peg, 1005543.3.3415_11.peg, 1005543.3.1044_16.peg